Drug metabolism - cytochrome P450 in Parahaemophilus parainfluenzae
Subsystem of 729.347 (emmamglass/PATHGENN), a genome-scale metabolic model of Parahaemophilus parainfluenzae. It holds 4 reactions and 6 genes.
The model file names no subsystems; reactions are grouped by the subsystem or pathway that their identifiers have in BiGG, VMH, KEGG or MetaCyc, so a group may be only a fragment of its pathway.
Identifiers like hpaa:E5Q53_10180 are KEGG genes, often of other species, which seem to stand in for this genome's matching genes.

1. 2-phenyl-1,3-propanediol monocarbamate:NAD+ oxidoreductase (rxn11834_c), EC 1.1.1.1
   2-Phenyl-1,3-propanediol monocarbamate + NAD ⇌ 3-Carbamoyl-2-phenylpropionaldehyde + NADH + H+  (cytosol)
   Genes: hpaa:E5Q53_10180

2. 4-hydroxy-5-phenyltetrahydro-1,3-oxazin-2-one:NAD+ oxidoreductase (rxn11838_c), EC 1.1.1.1
   4-Hydroxy-5-phenyltetrahydro-1,3-oxazin-2-one + NAD → 5-Phenyl-1,3-oxazinane-2,4-dione + NADH + H+  (cytosol)
   Genes: hpaa:E5Q53_10180

3. alcophosphamide:NAD+ oxidoreductase (rxn11809_c), EC 1.1.1.1
   Aldophosphamide + NADH + H+ ⇌ Alcophosphamide + NAD  (cytosol)
   Genes: hpaa:E5Q53_10180

4. 4-Glutathionyl Cyclophosphamide Hydrolase (rxn11808_c), EC 2.5.1.18
   GSH + Aldophosphamide ⇌ 4-Glutathionyl cyclophosphamide + H2O  (cytosol)
   Genes: mbah:HYN46_16005 or calo:Cal7507_4477 or sar:SAR0971 or aaz:ADJ80_08930 or mme:Marme_2978